# Metabolic pathways - Ascochyta rabiei (part 1 of 10)
KEGG pathway arab01100
Organism: Ascochyta rabiei (Eukaryotes > Fungi > Ascomycetes > Dothideomycetes)
The steps and any description are KEGG's general ones. This genome's genes are matched to them by orthology.
Class: Pathway map

## Fatty acid biosynthesis, elongation (module M00083, complete in this genome)
1) Acetyl-[acyl-carrier protein] + Malonyl-[acyl-carrier protein] <=> Acetoacetyl-[acp]. Acetyl-[acyl-carrier protein] + Malonyl-[acyl-carrier protein] <=> Acetoacetyl-[acp] + CO2 + Acyl-carrier protein (R04355, EC 2.3.1.179, 2.3.1.86). Catalysed by fatty acid synthase subunit alpha, fungi type: EKO05_0004890; 3-oxoacyl-[acyl-carrier-protein] synthase II: EKO05_0011306.
2) Acetoacetyl-[acp] <=> (3R)-3-Hydroxybutanoyl-[acyl-carrier protein]. (3R)-3-Hydroxybutanoyl-[acyl-carrier protein] + NADP+ <=> Acetoacetyl-[acp] + NADPH + H+ (R04533, EC 1.1.1.100, 2.3.1.86). Catalysed by 3-oxoacyl-[acyl-carrier protein] reductase: EKO05_0005081, EKO05_0006932, EKO05_0007914, EKO05_0009772; fatty acid synthase subunit alpha, fungi type: EKO05_0004890.
3) (3R)-3-Hydroxybutanoyl-[acyl-carrier protein] <=> But-2-enoyl-[acyl-carrier protein]. (3R)-3-Hydroxybutanoyl-[acyl-carrier protein] <=> But-2-enoyl-[acyl-carrier protein] + H2O (R04428, EC 2.3.1.86). Catalysed by fatty acid synthase subunit beta, fungi type: EKO05_0004891.
4) But-2-enoyl-[acyl-carrier protein] <=> Butyryl-[acp]. Butyryl-[acp] + NADP+ <=> But-2-enoyl-[acyl-carrier protein] + NADPH + H+ (R04430, EC 2.3.1.86, 1.3.1.-). Catalysed by fatty acid synthase subunit beta, fungi type: EKO05_0004891; mitochondrial enoyl-[acyl-carrier protein] reductase / trans-2-enoyl-CoA reductase: EKO05_0004650.
5) Butyryl-[acp] + Malonyl-[acyl-carrier protein] <=> 3-Oxohexanoyl-[acp]. Butyryl-[acp] + Malonyl-[acyl-carrier protein] <=> 3-Oxohexanoyl-[acp] + CO2 + Acyl-carrier protein (R04952, EC 2.3.1.179, 2.3.1.86). Catalysed by fatty acid synthase subunit alpha, fungi type: EKO05_0004890; 3-oxoacyl-[acyl-carrier-protein] synthase II: EKO05_0011306.
6) 3-Oxohexanoyl-[acp] <=> (3R)-3-Hydroxyhexanoyl-[acyl-carrier protein]. (3R)-3-Hydroxyhexanoyl-[acyl-carrier protein] + NADP+ <=> 3-Oxohexanoyl-[acp] + NADPH + H+ (R04953, EC 1.1.1.100, 2.3.1.86). Catalysed by 3-oxoacyl-[acyl-carrier protein] reductase: EKO05_0005081, EKO05_0006932, EKO05_0007914, EKO05_0009772; fatty acid synthase subunit alpha, fungi type: EKO05_0004890.
7) (3R)-3-Hydroxyhexanoyl-[acyl-carrier protein] <=> trans-Hex-2-enoyl-[acp]. (3R)-3-Hydroxyhexanoyl-[acyl-carrier protein] <=> trans-Hex-2-enoyl-[acp] + H2O (R04954, EC 2.3.1.86). Catalysed by fatty acid synthase subunit beta, fungi type: EKO05_0004891.
8) trans-Hex-2-enoyl-[acp] <=> Hexanoyl-[acp]. Hexanoyl-[acp] + NADP+ <=> trans-Hex-2-enoyl-[acp] + NADPH + H+ (R04956, EC 2.3.1.86, 1.3.1.-). Catalysed by fatty acid synthase subunit beta, fungi type: EKO05_0004891; mitochondrial enoyl-[acyl-carrier protein] reductase / trans-2-enoyl-CoA reductase: EKO05_0004650.
9) Hexanoyl-[acp] + Malonyl-[acyl-carrier protein] <=> 3-Oxooctanoyl-[acp]. Hexanoyl-[acp] + Malonyl-[acyl-carrier protein] <=> 3-Oxooctanoyl-[acp] + CO2 + Acyl-carrier protein (R04957, EC 2.3.1.179, 2.3.1.86). Catalysed by fatty acid synthase subunit alpha, fungi type: EKO05_0004890; 3-oxoacyl-[acyl-carrier-protein] synthase II: EKO05_0011306.
10) 3-Oxooctanoyl-[acp] <=> (3R)-3-Hydroxyoctanoyl-[acyl-carrier protein]. (3R)-3-Hydroxyoctanoyl-[acyl-carrier protein] + NADP+ <=> 3-Oxooctanoyl-[acp] + NADPH + H+ (R04536, EC 1.1.1.100, 2.3.1.86). Catalysed by 3-oxoacyl-[acyl-carrier protein] reductase: EKO05_0005081, EKO05_0006932, EKO05_0007914, EKO05_0009772; fatty acid synthase subunit alpha, fungi type: EKO05_0004890.
11) (3R)-3-Hydroxyoctanoyl-[acyl-carrier protein] <=> trans-Oct-2-enoyl-[acp]. (3R)-3-Hydroxyoctanoyl-[acyl-carrier protein] <=> trans-Oct-2-enoyl-[acp] + H2O (R04537, EC 2.3.1.86). Catalysed by fatty acid synthase subunit beta, fungi type: EKO05_0004891.
12) trans-Oct-2-enoyl-[acp] <=> Octanoyl-[acp]. Octanoyl-[acp] + NADP+ <=> trans-Oct-2-enoyl-[acp] + NADPH + H+ (R04959, EC 2.3.1.86, 1.3.1.-). Catalysed by fatty acid synthase subunit beta, fungi type: EKO05_0004891; mitochondrial enoyl-[acyl-carrier protein] reductase / trans-2-enoyl-CoA reductase: EKO05_0004650.
13) Octanoyl-[acp] + Malonyl-[acyl-carrier protein] <=> 3-Oxodecanoyl-[acp]. Octanoyl-[acp] + Malonyl-[acyl-carrier protein] <=> 3-Oxodecanoyl-[acp] + CO2 + Acyl-carrier protein (R04960, EC 2.3.1.179, 2.3.1.86). Catalysed by fatty acid synthase subunit alpha, fungi type: EKO05_0004890; 3-oxoacyl-[acyl-carrier-protein] synthase II: EKO05_0011306.
14) 3-Oxodecanoyl-[acp] <=> (3R)-3-Hydroxydecanoyl-[acyl-carrier protein]. (3R)-3-Hydroxydecanoyl-[acyl-carrier protein] + NADP+ <=> 3-Oxodecanoyl-[acp] + NADPH (R04534, EC 1.1.1.100, 2.3.1.86). Catalysed by 3-oxoacyl-[acyl-carrier protein] reductase: EKO05_0005081, EKO05_0006932, EKO05_0007914, EKO05_0009772; fatty acid synthase subunit alpha, fungi type: EKO05_0004890.
15) (3R)-3-Hydroxydecanoyl-[acyl-carrier protein] <=> trans-Dec-2-enoyl-[acp]. (3R)-3-Hydroxydecanoyl-[acyl-carrier protein] <=> trans-Dec-2-enoyl-[acp] + H2O (R04535, EC 2.3.1.86). Catalysed by fatty acid synthase subunit beta, fungi type: EKO05_0004891.
16) trans-Dec-2-enoyl-[acp] <=> Decanoyl-[acp]. Decanoyl-[acp] + NADP+ <=> trans-Dec-2-enoyl-[acp] + NADPH + H+ (R04962, EC 2.3.1.86, 1.3.1.-). Catalysed by fatty acid synthase subunit beta, fungi type: EKO05_0004891; mitochondrial enoyl-[acyl-carrier protein] reductase / trans-2-enoyl-CoA reductase: EKO05_0004650.
17) Decanoyl-[acp] + Malonyl-[acyl-carrier protein] <=> 3-Oxododecanoyl-[acp]. Decanoyl-[acp] + Malonyl-[acyl-carrier protein] <=> 3-Oxododecanoyl-[acp] + CO2 + Acyl-carrier protein (R04963, EC 2.3.1.179, 2.3.1.86). Catalysed by fatty acid synthase subunit alpha, fungi type: EKO05_0004890; 3-oxoacyl-[acyl-carrier-protein] synthase II: EKO05_0011306.
18) 3-Oxododecanoyl-[acp] <=> (3R)-3-Hydroxydodecanoyl-[acyl-carrier protein]. (3R)-3-Hydroxydodecanoyl-[acyl-carrier protein] + NADP+ <=> 3-Oxododecanoyl-[acp] + NADPH + H+ (R04964, EC 1.1.1.100, 2.3.1.86). Catalysed by 3-oxoacyl-[acyl-carrier protein] reductase: EKO05_0005081, EKO05_0006932, EKO05_0007914, EKO05_0009772; fatty acid synthase subunit alpha, fungi type: EKO05_0004890.
19) (3R)-3-Hydroxydodecanoyl-[acyl-carrier protein] <=> trans-Dodec-2-enoyl-[acp]. (3R)-3-Hydroxydodecanoyl-[acyl-carrier protein] <=> trans-Dodec-2-enoyl-[acp] + H2O (R04965, EC 2.3.1.86). Catalysed by fatty acid synthase subunit beta, fungi type: EKO05_0004891.
20) trans-Dodec-2-enoyl-[acp] <=> Dodecanoyl-[acyl-carrier protein]. Dodecanoyl-[acyl-carrier protein] + NADP+ <=> trans-Dodec-2-enoyl-[acp] + NADPH + H+ (R04725, EC 2.3.1.86, 1.3.1.-). Catalysed by fatty acid synthase subunit beta, fungi type: EKO05_0004891; mitochondrial enoyl-[acyl-carrier protein] reductase / trans-2-enoyl-CoA reductase: EKO05_0004650.
21) Dodecanoyl-[acyl-carrier protein] + Malonyl-[acyl-carrier protein] <=> 3-Oxotetradecanoyl-[acp]. Dodecanoyl-[acyl-carrier protein] + Malonyl-[acyl-carrier protein] <=> 3-Oxotetradecanoyl-[acp] + CO2 + Acyl-carrier protein (R04726, EC 2.3.1.179, 2.3.1.86). Catalysed by fatty acid synthase subunit alpha, fungi type: EKO05_0004890; 3-oxoacyl-[acyl-carrier-protein] synthase II: EKO05_0011306.
22) 3-Oxotetradecanoyl-[acp] <=> (3R)-3-Hydroxytetradecanoyl-[acyl-carrier protein]. (3R)-3-Hydroxytetradecanoyl-[acyl-carrier protein] + NADP+ <=> 3-Oxotetradecanoyl-[acp] + NADPH + H+ (R04566, EC 1.1.1.100, 2.3.1.86). Catalysed by 3-oxoacyl-[acyl-carrier protein] reductase: EKO05_0005081, EKO05_0006932, EKO05_0007914, EKO05_0009772; fatty acid synthase subunit alpha, fungi type: EKO05_0004890.
23) (3R)-3-Hydroxytetradecanoyl-[acyl-carrier protein] <=> trans-Tetradec-2-enoyl-[acp]. (3R)-3-Hydroxytetradecanoyl-[acyl-carrier protein] <=> trans-Tetradec-2-enoyl-[acp] + H2O (R04568, EC 2.3.1.86). Catalysed by fatty acid synthase subunit beta, fungi type: EKO05_0004891.
24) trans-Tetradec-2-enoyl-[acp] <=> Tetradecanoyl-[acp]. Tetradecanoyl-[acp] + NADP+ <=> trans-Tetradec-2-enoyl-[acp] + NADPH + H+ (R04967, EC 2.3.1.86, 1.3.1.-). Catalysed by fatty acid synthase subunit beta, fungi type: EKO05_0004891; mitochondrial enoyl-[acyl-carrier protein] reductase / trans-2-enoyl-CoA reductase: EKO05_0004650.
25) Tetradecanoyl-[acp] + Malonyl-[acyl-carrier protein] <=> 3-Oxohexadecanoyl-[acp]. Tetradecanoyl-[acp] + Malonyl-[acyl-carrier protein] <=> 3-Oxohexadecanoyl-[acp] + CO2 + Acyl-carrier protein (R04968, EC 2.3.1.179, 2.3.1.86). Catalysed by fatty acid synthase subunit alpha, fungi type: EKO05_0004890; 3-oxoacyl-[acyl-carrier-protein] synthase II: EKO05_0011306.
26) 3-Oxohexadecanoyl-[acp] <=> (3R)-3-Hydroxypalmitoyl-[acyl-carrier protein]. (3R)-3-Hydroxypalmitoyl-[acyl-carrier protein] + NADP+ <=> 3-Oxohexadecanoyl-[acp] + NADPH + H+ (R04543, EC 1.1.1.100, 2.3.1.86). Catalysed by 3-oxoacyl-[acyl-carrier protein] reductase: EKO05_0005081, EKO05_0006932, EKO05_0007914, EKO05_0009772; fatty acid synthase subunit alpha, fungi type: EKO05_0004890.
27) (3R)-3-Hydroxypalmitoyl-[acyl-carrier protein] <=> trans-Hexadec-2-enoyl-[acp]. (3R)-3-Hydroxypalmitoyl-[acyl-carrier protein] <=> trans-Hexadec-2-enoyl-[acp] + H2O (R04544, EC 2.3.1.86). Catalysed by fatty acid synthase subunit beta, fungi type: EKO05_0004891.
28) trans-Hexadec-2-enoyl-[acp] <=> Hexadecanoyl-[acp]. Hexadecanoyl-[acp] + NADP+ <=> trans-Hexadec-2-enoyl-[acp] + NADPH + H+ (R04970, EC 2.3.1.86, 1.3.1.-). Catalysed by fatty acid synthase subunit beta, fungi type: EKO05_0004891; mitochondrial enoyl-[acyl-carrier protein] reductase / trans-2-enoyl-CoA reductase: EKO05_0004650.

## Citrate cycle (TCA cycle, Krebs cycle) (module M00009, complete in this genome)
1) Acetyl-CoA + Oxaloacetate <=> Citrate. Citrate + CoA <=> Acetyl-CoA + H2O + Oxaloacetate (R00351, EC 2.3.3.1, 2.3.3.5). Catalysed by citrate synthase: EKO05_0006347, EKO05_0008890.
2) Citrate <=> Isocitrate. Citrate <=> cis-Aconitate + H2O (R01325, EC 4.2.1.3). Catalysed by aconitate hydratase: EKO05_0009543. Then: Isocitrate <=> cis-Aconitate + H2O (R01900, EC 4.2.1.3). Catalysed by aconitate hydratase: EKO05_0009543. Alternatively: Citrate <=> Isocitrate (R01324, EC 4.2.1.3). Catalysed by aconitate hydratase: EKO05_0009543.
3) Isocitrate <=> 2-Oxoglutarate. Isocitrate + NADP+ <=> Oxalosuccinate + NADPH + H+ (R01899, EC 1.1.1.42). Catalysed by isocitrate dehydrogenase: EKO05_0010299. Then: Oxalosuccinate <=> 2-Oxoglutarate + CO2 (R00268, EC 1.1.1.42). Catalysed by isocitrate dehydrogenase: EKO05_0010299. Alternatively: Isocitrate + NADP+ <=> 2-Oxoglutarate + CO2 + NADPH + H+ (R00267, EC 1.1.1.42). Catalysed by isocitrate dehydrogenase: EKO05_0010299. Alternatively: Isocitrate + NAD+ <=> 2-Oxoglutarate + CO2 + NADH + H+ (R00709, EC 1.1.1.41). Catalysed by isocitrate dehydrogenase (NAD+): EKO05_0000815, EKO05_0008451.
4) 2-Oxoglutarate + Enzyme N6-(lipoyl)lysine => [Dihydrolipoyllysine-residue succinyltransferase] S-succinyldihydrolipoyllysine. 2-Oxoglutarate + Thiamin diphosphate <=> 3-Carboxy-1-hydroxypropyl-ThPP + CO2 (R00621, EC 1.2.4.2). Catalysed by 2-oxoglutarate dehydrogenase E1 component: EKO05_0005969. Then: 3-Carboxy-1-hydroxypropyl-ThPP + Enzyme N6-(lipoyl)lysine <=> [Dihydrolipoyllysine-residue succinyltransferase] S-succinyldihydrolipoyllysine + Thiamin diphosphate (R03316, EC 1.2.4.2). Catalysed by 2-oxoglutarate dehydrogenase E1 component: EKO05_0005969. Alternatively: 2-Oxoglutarate + Enzyme N6-(lipoyl)lysine <=> [Dihydrolipoyllysine-residue succinyltransferase] S-succinyldihydrolipoyllysine + CO2 (R01700, EC 1.2.4.2). Catalysed by 2-oxoglutarate dehydrogenase E1 component: EKO05_0005969.
5) [Dihydrolipoyllysine-residue succinyltransferase] S-succinyldihydrolipoyllysine => Succinyl-CoA + Enzyme N6-(dihydrolipoyl)lysine. Succinyl-CoA + Enzyme N6-(dihydrolipoyl)lysine <=> CoA + [Dihydrolipoyllysine-residue succinyltransferase] S-succinyldihydrolipoyllysine (R02570, EC 2.3.1.61). Catalysed by 2-oxoglutarate dehydrogenase E2 component (dihydrolipoamide succinyltransferase): EKO05_0009739.
6) Enzyme N6-(dihydrolipoyl)lysine <=> Enzyme N6-(lipoyl)lysine. Enzyme N6-(dihydrolipoyl)lysine + NAD+ <=> Enzyme N6-(lipoyl)lysine + NADH + H+ (R07618, EC 1.8.1.4). Catalysed by dihydrolipoyl dehydrogenase: EKO05_0000214.
7) Succinyl-CoA <=> Succinate. GTP + Succinate + CoA <=> GDP + Orthophosphate + Succinyl-CoA (R00432, EC 6.2.1.4). Catalysed by succinyl-CoA synthetase alpha subunit: EKO05_0002820, EKO05_0009121; succinyl-CoA synthetase beta subunit: EKO05_0005024. Alternatively: ITP + Succinate + CoA <=> IDP + Orthophosphate + Succinyl-CoA (R00727, EC 6.2.1.4). Catalysed by succinyl-CoA synthetase alpha subunit: EKO05_0002820, EKO05_0009121; succinyl-CoA synthetase beta subunit: EKO05_0005024.
8) Succinate <=> Fumarate. Quinone + Succinate <=> Hydroquinone + Fumarate (R02164, EC 1.3.5.1). Catalysed by succinate dehydrogenase (ubiquinone) flavoprotein subunit: EKO05_0002245, EKO05_0006509; succinate dehydrogenase (ubiquinone) iron-sulfur subunit: EKO05_0008369; succinate dehydrogenase (ubiquinone) cytochrome b560 subunit: EKO05_0010004; succinate dehydrogenase (ubiquinone) membrane anchor subunit: EKO05_0003575.
9) Fumarate <=> (S)-Malate. (S)-Malate <=> Fumarate + H2O (R01082, EC 4.2.1.2). Catalysed by fumarate hydratase, class II: EKO05_0006275.
10) (S)-Malate <=> Oxaloacetate. (S)-Malate + NAD+ <=> Oxaloacetate + NADH + H+ (R00342, EC 1.1.1.37). Catalysed by malate dehydrogenase: EKO05_0000667, EKO05_0003081.

## Pentose phosphate pathway (Pentose phosphate cycle) (module M00004, complete in this genome)
1) beta-D-Glucose 6-phosphate <=> D-Glucono-1,5-lactone 6-phosphate. beta-D-Glucose 6-phosphate + NADP+ <=> D-Glucono-1,5-lactone 6-phosphate + NADPH + H+ (R02736, EC 1.1.1.363, 1.1.1.49). Catalysed by glucose-6-phosphate 1-dehydrogenase: EKO05_0002780. Alternatively: beta-D-Glucose 6-phosphate + NAD+ <=> D-Glucono-1,5-lactone 6-phosphate + NADH + H+ (R10907, EC 1.1.1.363). Catalysed by glucose-6-phosphate 1-dehydrogenase: EKO05_0002780.
2) D-Glucono-1,5-lactone 6-phosphate <=> 6-Phospho-D-gluconate. D-Glucono-1,5-lactone 6-phosphate + H2O <=> 6-Phospho-D-gluconate (R02035, EC 3.1.1.31). Catalysed by 6-phosphogluconolactonase: EKO05_0004398.
3) 6-Phospho-D-gluconate <=> D-Ribulose 5-phosphate. 6-Phospho-D-gluconate + NADP+ <=> D-Ribulose 5-phosphate + CO2 + NADPH + H+ (R01528, EC 1.1.1.44). Catalysed by 6-phosphogluconate dehydrogenase: EKO05_0000508, EKO05_0002471. Alternatively: 6-Phospho-D-gluconate + NAD+ <=> D-Ribulose 5-phosphate + CO2 + NADH + H+ (R10221, EC 1.1.1.343). Catalysed by 6-phosphogluconate dehydrogenase: EKO05_0000508, EKO05_0002471.
4) D-Ribulose 5-phosphate <=> D-Xylulose 5-phosphate (R01529, EC 5.1.3.1). Catalysed by ribulose-phosphate 3-epimerase: EKO05_0001869.
5) From the product of step 3: D-Ribulose 5-phosphate <=> D-Ribose 5-phosphate. D-Ribose 5-phosphate <=> D-Ribulose 5-phosphate (R01056, EC 5.3.1.6). Catalysed by ribose 5-phosphate isomerase A: EKO05_0009309; ribose 5-phosphate isomerase B: EKO05_0011003.
6) D-Ribose 5-phosphate + D-Xylulose 5-phosphate <=> Sedoheptulose 7-phosphate + D-Glyceraldehyde 3-phosphate. Sedoheptulose 7-phosphate + D-Glyceraldehyde 3-phosphate <=> D-Ribose 5-phosphate + D-Xylulose 5-phosphate (R01641, EC 2.2.1.1). Catalysed by transketolase: EKO05_0005393.
7) Sedoheptulose 7-phosphate + D-Glyceraldehyde 3-phosphate <=> D-Erythrose 4-phosphate + D-Fructose 6-phosphate (R08575, EC 2.2.1.2). Catalysed by transaldolase: EKO05_0000047.
8) D-Erythrose 4-phosphate + D-Xylulose 5-phosphate <=> D-Fructose 6-phosphate + D-Glyceraldehyde 3-phosphate. D-Fructose 6-phosphate + D-Glyceraldehyde 3-phosphate <=> D-Erythrose 4-phosphate + D-Xylulose 5-phosphate (R01067, EC 2.2.1.1). Catalysed by transketolase: EKO05_0005393.
9) D-Fructose 6-phosphate <=> alpha-D-Glucose 6-phosphate. alpha-D-Glucose 6-phosphate <=> D-Fructose 6-phosphate (R13199, EC 5.3.1.9). Catalysed by glucose-6-phosphate isomerase: EKO05_0010949.
10) alpha-D-Glucose 6-phosphate <=> beta-D-Glucose 6-phosphate (R02739, EC 5.1.3.15, 5.3.1.9). Catalysed by glucose-6-phosphate 1-epimerase: EKO05_0006007; glucose-6-phosphate isomerase: EKO05_0010949.

## Valine/isoleucine biosynthesis, pyruvate => valine / 2-oxobutanoate => isoleucine (module M00019, complete in this genome)
1) Pyruvate <=> (S)-2-Acetolactate. (S)-2-Acetolactate + CO2 <=> 2 Pyruvate (R00226, EC 2.2.1.6). Catalysed by acetolactate synthase I/II/III large subunit: EKO05_0004946; acetolactate synthase I/III small subunit: EKO05_0007502.
2) (S)-2-Acetolactate <=> 3-Hydroxy-3-methyl-2-oxobutanoic acid (R05071, EC 1.1.1.86). Catalysed by ketol-acid reductoisomerase: EKO05_0006068.
3) 3-Hydroxy-3-methyl-2-oxobutanoic acid => (R)-2,3-Dihydroxy-3-methylbutanoate. (R)-2,3-Dihydroxy-3-methylbutanoate + NADP+ <=> 3-Hydroxy-3-methyl-2-oxobutanoic acid + NADPH + H+ (R04440, EC 1.1.1.86). Catalysed by ketol-acid reductoisomerase: EKO05_0006068.
* Alternative to steps 2-3: (S)-2-Acetolactate => (R)-2,3-Dihydroxy-3-methylbutanoate. (R)-2,3-Dihydroxy-3-methylbutanoate + NADP+ <=> (S)-2-Acetolactate + NADPH + H+ (R04439, EC 1.1.1.86). Catalysed by ketol-acid reductoisomerase: EKO05_0006068.
4) (R)-2,3-Dihydroxy-3-methylbutanoate <=> 3-Methyl-2-oxobutanoic acid. (R)-2,3-Dihydroxy-3-methylbutanoate <=> 3-Methyl-2-oxobutanoic acid + H2O (R04441, EC 4.2.1.9). Catalysed by dihydroxy-acid dehydratase: EKO05_0002632, EKO05_0011519.
5) 3-Methyl-2-oxobutanoic acid <=> L-Valine. L-Valine + 2-Oxoglutarate <=> 3-Methyl-2-oxobutanoic acid + L-Glutamate (R01214, EC 2.6.1.42). Catalysed by branched-chain amino acid aminotransferase: EKO05_0001478, EKO05_0007348, EKO05_0008407.
6) New starting compound: 2-Oxobutanoate <=> (S)-2-Aceto-2-hydroxybutanoate. Pyruvate + 2-Oxobutanoate <=> (S)-2-Aceto-2-hydroxybutanoate + CO2 (R08648, EC 2.2.1.6). Catalysed by acetolactate synthase I/II/III large subunit: EKO05_0004946; acetolactate synthase I/III small subunit: EKO05_0007502.
7) (S)-2-Aceto-2-hydroxybutanoate <=> (R)-3-Hydroxy-3-methyl-2-oxopentanoate (R05069, EC 1.1.1.86). Catalysed by ketol-acid reductoisomerase: EKO05_0006068.
8) (R)-3-Hydroxy-3-methyl-2-oxopentanoate => (R)-2,3-Dihydroxy-3-methylpentanoate. (R)-2,3-Dihydroxy-3-methylpentanoate + NADP+ <=> (R)-3-Hydroxy-3-methyl-2-oxopentanoate + NADPH + H+ (R05068, EC 1.1.1.86). Catalysed by ketol-acid reductoisomerase: EKO05_0006068.
9) (R)-2,3-Dihydroxy-3-methylpentanoate <=> (S)-3-Methyl-2-oxopentanoic acid. (R)-2,3-Dihydroxy-3-methylpentanoate <=> (S)-3-Methyl-2-oxopentanoic acid + H2O (R05070, EC 4.2.1.9). Catalysed by dihydroxy-acid dehydratase: EKO05_0002632, EKO05_0011519.
10) (S)-3-Methyl-2-oxopentanoic acid <=> L-Isoleucine. L-Isoleucine + 2-Oxoglutarate <=> (S)-3-Methyl-2-oxopentanoic acid + L-Glutamate (R02199, EC 2.6.1.42). Catalysed by branched-chain amino acid aminotransferase: EKO05_0001478, EKO05_0007348, EKO05_0008407.

## Histidine biosynthesis, PRPP => histidine (module M00026, complete in this genome)
1) 5-Phospho-alpha-D-ribose 1-diphosphate <=> 1-(5-Phospho-D-ribosyl)-ATP. 1-(5-Phospho-D-ribosyl)-ATP + Diphosphate <=> ATP + 5-Phospho-alpha-D-ribose 1-diphosphate (R01071, EC 2.4.2.17). Catalysed by ATP phosphoribosyltransferase: EKO05_0008391.
2) 1-(5-Phospho-D-ribosyl)-ATP <=> Phosphoribosyl-AMP. 1-(5-Phospho-D-ribosyl)-ATP + H2O <=> Phosphoribosyl-AMP + Diphosphate (R04035, EC 3.6.1.31). Catalysed by phosphoribosyl-ATP pyrophosphohydrolase / phosphoribosyl-AMP cyclohydrolase / histidinol dehydrogenase: EKO05_0003743.
3) Phosphoribosyl-AMP <=> 5-(5-Phospho-D-ribosylaminoformimino)-1-(5-phosphoribosyl)-imidazole-4-carboxamide. Phosphoribosyl-AMP + H2O <=> 5-(5-Phospho-D-ribosylaminoformimino)-1-(5-phosphoribosyl)-imidazole-4-carboxamide (R04037, EC 3.5.4.19). Catalysed by phosphoribosyl-ATP pyrophosphohydrolase / phosphoribosyl-AMP cyclohydrolase / histidinol dehydrogenase: EKO05_0003743.
4) 5-(5-Phospho-D-ribosylaminoformimino)-1-(5-phosphoribosyl)-imidazole-4-carboxamide <=> N-(5'-Phospho-D-1'-ribulosylformimino)-5-amino-1-(5''-phospho-D-ribosyl)-4-imidazolecarboxamide (R04640, EC 5.3.1.16). Catalysed by phosphoribosylformimino-5-aminoimidazole carboxamide ribotide isomerase: EKO05_0002831.
5) N-(5'-Phospho-D-1'-ribulosylformimino)-5-amino-1-(5''-phospho-D-ribosyl)-4-imidazolecarboxamide <=> D-erythro-1-(Imidazol-4-yl)glycerol 3-phosphate. N-(5'-Phospho-D-1'-ribulosylformimino)-5-amino-1-(5''-phospho-D-ribosyl)-4-imidazolecarboxamide + L-Glutamine <=> D-erythro-1-(Imidazol-4-yl)glycerol 3-phosphate + 1-(5'-Phosphoribosyl)-5-amino-4-imidazolecarboxamide + L-Glutamate (R04558, EC 4.3.2.10). Catalysed by imidazole glycerol-phosphate synthase: EKO05_0000363.
6) D-erythro-1-(Imidazol-4-yl)glycerol 3-phosphate <=> 3-(Imidazol-4-yl)-2-oxopropyl phosphate. D-erythro-1-(Imidazol-4-yl)glycerol 3-phosphate <=> 3-(Imidazol-4-yl)-2-oxopropyl phosphate + H2O (R03457, EC 4.2.1.19). Catalysed by imidazoleglycerol-phosphate dehydratase: EKO05_0002922.
7) 3-(Imidazol-4-yl)-2-oxopropyl phosphate <=> L-Histidinol phosphate. L-Histidinol phosphate + 2-Oxoglutarate <=> 3-(Imidazol-4-yl)-2-oxopropyl phosphate + L-Glutamate (R03243, EC 2.6.1.9). Catalysed by histidinol-phosphate aminotransferase: EKO05_0005660.
8) L-Histidinol phosphate <=> L-Histidinol. L-Histidinol phosphate + H2O <=> L-Histidinol + Orthophosphate (R03013, EC 3.1.3.15). Catalysed by histidinol-phosphatase (PHP family): EKO05_0011096.
9) L-Histidinol <=> L-Histidinal. L-Histidinol + NAD+ <=> L-Histidinal + NADH + H+ (R03012, EC 1.1.1.23). Catalysed by phosphoribosyl-ATP pyrophosphohydrolase / phosphoribosyl-AMP cyclohydrolase / histidinol dehydrogenase: EKO05_0003743.
10) L-Histidinal <=> L-Histidine. L-Histidinal + H2O + NAD+ <=> L-Histidine + NADH + H+ (R01163, EC 1.1.1.23). Catalysed by phosphoribosyl-ATP pyrophosphohydrolase / phosphoribosyl-AMP cyclohydrolase / histidinol dehydrogenase: EKO05_0003743.

## Lysine biosynthesis, AAA pathway, 2-oxoglutarate => 2-aminoadipate => lysine (module M00030, complete in this genome)
1) 2-Oxoglutarate + Acetyl-CoA <=> (R)-2-Hydroxybutane-1,2,4-tricarboxylate. Acetyl-CoA + H2O + 2-Oxoglutarate <=> (R)-2-Hydroxybutane-1,2,4-tricarboxylate + CoA (R00271, EC 2.3.3.14). Catalysed by homocitrate synthase: EKO05_0009236.
2) (R)-2-Hydroxybutane-1,2,4-tricarboxylate <=> (Z)-But-1-ene-1,2,4-tricarboxylate. (R)-2-Hydroxybutane-1,2,4-tricarboxylate <=> (Z)-But-1-ene-1,2,4-tricarboxylate + H2O (R03444, EC 4.2.1.-). Catalysed by homoaconitase: EKO05_0007500.
3) (Z)-But-1-ene-1,2,4-tricarboxylate <=> Homoisocitrate. Homoisocitrate <=> (Z)-But-1-ene-1,2,4-tricarboxylate + H2O (R04371, EC 4.2.1.36). Catalysed by homoaconitate hydratase: EKO05_0008657.
4) Homoisocitrate <=> 2-Oxoadipate. Homoisocitrate + NAD+ <=> 2-Oxoadipate + CO2 + NADH + H+ (R01934, EC 1.1.1.87). Catalysed by homoisocitrate dehydrogenase: EKO05_0003961.
5) 2-Oxoadipate <=> L-2-Aminoadipate. L-2-Aminoadipate + 2-Oxoglutarate <=> 2-Oxoadipate + L-Glutamate (R01939, EC 2.6.1.39). Catalysed by aromatic amino acid aminotransferase I / 2-aminoadipate transaminase: EKO05_0002155.
6) L-2-Aminoadipate <=> L-2-Aminoadipate adenylate. L-2-Aminoadipate + ATP <=> L-2-Aminoadipate adenylate + Diphosphate (R03098, EC 1.2.1.95). Catalysed by L-2-aminoadipate reductase: EKO05_0006667.
7) L-2-Aminoadipate adenylate <=> alpha-Aminoadipoyl-S-acyl enzyme. L-2-Aminoadipate adenylate + Holo-Lys2 <=> alpha-Aminoadipoyl-S-acyl enzyme + AMP (R04863, EC 1.2.1.95). Catalysed by L-2-aminoadipate reductase: EKO05_0006667.
8) alpha-Aminoadipoyl-S-acyl enzyme <=> L-2-Aminoadipate 6-semialdehyde. alpha-Aminoadipoyl-S-acyl enzyme + NADPH + H+ <=> L-2-Aminoadipate 6-semialdehyde + Holo-Lys2 + NADP+ (R04390, EC 1.2.1.95). Catalysed by L-2-aminoadipate reductase: EKO05_0006667.
9) L-2-Aminoadipate 6-semialdehyde <=> N6-(L-1,3-Dicarboxypropyl)-L-lysine. N6-(L-1,3-Dicarboxypropyl)-L-lysine + NADP+ + H2O <=> L-Glutamate + L-2-Aminoadipate 6-semialdehyde + NADPH + H+ (R02315, EC 1.5.1.10). Catalysed by saccharopine dehydrogenase (NADP+, L-glutamate forming): EKO05_0003172.
10) N6-(L-1,3-Dicarboxypropyl)-L-lysine <=> L-Lysine. N6-(L-1,3-Dicarboxypropyl)-L-lysine + NAD+ + H2O <=> L-Lysine + 2-Oxoglutarate + NADH + H+ (R00715, EC 1.5.1.7). Catalysed by saccharopine dehydrogenase (NAD+, L-lysine forming): EKO05_0000880.

## De novo purine biosynthesis, PRPP + glutamine => IMP (module M00048, complete in this genome)
1) 5-Phospho-alpha-D-ribose 1-diphosphate + L-Glutamine <=> 5-Phosphoribosylamine. 5-Phosphoribosylamine + Diphosphate + L-Glutamate <=> L-Glutamine + 5-Phospho-alpha-D-ribose 1-diphosphate + H2O (R01072, EC 2.4.2.14). Catalysed by amidophosphoribosyltransferase: EKO05_0006529.
2) 5-Phosphoribosylamine <=> 5'-Phosphoribosylglycinamide. ATP + 5-Phosphoribosylamine + Glycine <=> ADP + Orthophosphate + 5'-Phosphoribosylglycinamide (R04144, EC 6.3.4.13). Catalysed by phosphoribosylamine--glycine ligase / phosphoribosylformylglycinamidine cyclo-ligase: EKO05_0003148.
3) 5'-Phosphoribosylglycinamide <=> 5'-Phosphoribosyl-N-formylglycinamide. 10-Formyltetrahydrofolate + 5'-Phosphoribosylglycinamide <=> Tetrahydrofolate + 5'-Phosphoribosyl-N-formylglycinamide (R04325, EC 2.1.2.2). Catalysed by phosphoribosylglycinamide formyltransferase: EKO05_0011266.
4) 5'-Phosphoribosyl-N-formylglycinamide <=> 2-(Formamido)-N1-(5'-phosphoribosyl)acetamidine. ATP + 5'-Phosphoribosyl-N-formylglycinamide + L-Glutamine + H2O <=> ADP + Orthophosphate + 2-(Formamido)-N1-(5'-phosphoribosyl)acetamidine + L-Glutamate (R04463, EC 6.3.5.3). Catalysed by phosphoribosylformylglycinamidine synthase: EKO05_0010086.
5) 2-(Formamido)-N1-(5'-phosphoribosyl)acetamidine <=> Aminoimidazole ribotide. ATP + 2-(Formamido)-N1-(5'-phosphoribosyl)acetamidine <=> ADP + Orthophosphate + Aminoimidazole ribotide (R04208, EC 6.3.3.1). Catalysed by phosphoribosylamine--glycine ligase / phosphoribosylformylglycinamidine cyclo-ligase: EKO05_0003148.
6) Aminoimidazole ribotide <=> 5-Carboxyamino-1-(5-phospho-D-ribosyl)imidazole. Reaction R07404. No gene is listed for this step.
7) 5-Carboxyamino-1-(5-phospho-D-ribosyl)imidazole <=> 1-(5-Phospho-D-ribosyl)-5-amino-4-imidazolecarboxylate. Reaction R07405. No gene is listed for this step.
* Alternative to steps 6-7: Aminoimidazole ribotide <=> 1-(5-Phospho-D-ribosyl)-5-amino-4-imidazolecarboxylate. 1-(5-Phospho-D-ribosyl)-5-amino-4-imidazolecarboxylate <=> Aminoimidazole ribotide + CO2 (R04209, EC 4.1.1.21). Catalysed by phosphoribosylaminoimidazole carboxylase: EKO05_0000234.
8) 1-(5-Phospho-D-ribosyl)-5-amino-4-imidazolecarboxylate <=> 1-(5'-Phosphoribosyl)-5-amino-4-(N-succinocarboxamide)-imidazole. ATP + 1-(5-Phospho-D-ribosyl)-5-amino-4-imidazolecarboxylate + L-Aspartate <=> ADP + Orthophosphate + 1-(5'-Phosphoribosyl)-5-amino-4-(N-succinocarboxamide)-imidazole (R04591, EC 6.3.2.6). Catalysed by phosphoribosylaminoimidazole-succinocarboxamide synthase: EKO05_0004449.
9) 1-(5'-Phosphoribosyl)-5-amino-4-(N-succinocarboxamide)-imidazole <=> 1-(5'-Phosphoribosyl)-5-amino-4-imidazolecarboxamide. 1-(5'-Phosphoribosyl)-5-amino-4-(N-succinocarboxamide)-imidazole <=> Fumarate + 1-(5'-Phosphoribosyl)-5-amino-4-imidazolecarboxamide (R04559, EC 4.3.2.2). Catalysed by adenylosuccinate lyase: EKO05_0005619.
10) 1-(5'-Phosphoribosyl)-5-amino-4-imidazolecarboxamide <=> 1-(5'-Phosphoribosyl)-5-formamido-4-imidazolecarboxamide. 10-Formyltetrahydrofolate + 1-(5'-Phosphoribosyl)-5-amino-4-imidazolecarboxamide <=> Tetrahydrofolate + 1-(5'-Phosphoribosyl)-5-formamido-4-imidazolecarboxamide (R04560, EC 2.1.2.3). Catalysed by phosphoribosylaminoimidazolecarboxamide formyltransferase / IMP cyclohydrolase: EKO05_0008619.
11) 1-(5'-Phosphoribosyl)-5-formamido-4-imidazolecarboxamide <=> IMP. IMP + H2O <=> 1-(5'-Phosphoribosyl)-5-formamido-4-imidazolecarboxamide (R01127, EC 3.5.4.10). Catalysed by phosphoribosylaminoimidazolecarboxamide formyltransferase / IMP cyclohydrolase: EKO05_0008619.

## Glycolysis (Embden-Meyerhof pathway), glucose => pyruvate (module M00001, complete in this genome)
1) alpha-D-Glucose <=> alpha-D-Glucose 6-phosphate. ATP + alpha-D-Glucose <=> ADP + alpha-D-Glucose 6-phosphate (R01786, EC 2.7.1.1). Catalysed by hexokinase: EKO05_0000497, EKO05_0004858, EKO05_0006417, EKO05_0009569.
2) alpha-D-Glucose 6-phosphate <=> D-Fructose 6-phosphate. Reaction R13199 (EKO05_0010949), as in step 9 of module M00004.
3) D-Fructose 6-phosphate <=> D-Fructose 1,6-bisphosphate. ATP + D-Fructose 6-phosphate <=> ADP + D-Fructose 1,6-bisphosphate (R00756, EC 2.7.1.11). Catalysed by 6-phosphofructokinase 1: EKO05_0004652.
4) D-Fructose 1,6-bisphosphate <=> Glycerone phosphate + D-Glyceraldehyde 3-phosphate (R01068, EC 4.1.2.13). Catalysed by fructose-bisphosphate aldolase, class II: EKO05_0004438, EKO05_0005154, EKO05_0010612.
5) Glycerone phosphate <=> D-Glyceraldehyde 3-phosphate. D-Glyceraldehyde 3-phosphate <=> Glycerone phosphate (R01015, EC 5.3.1.1). Catalysed by triosephosphate isomerase (TIM): EKO05_0005231, EKO05_0011103.
6) D-Glyceraldehyde 3-phosphate <=> 3-Phospho-D-glyceroyl phosphate. D-Glyceraldehyde 3-phosphate + Orthophosphate + NAD+ <=> 3-Phospho-D-glyceroyl phosphate + NADH + H+ (R01061, EC 1.2.1.12). Catalysed by glyceraldehyde 3-phosphate dehydrogenase (phosphorylating): EKO05_0008746.
7) 3-Phospho-D-glyceroyl phosphate <=> 3-Phospho-D-glycerate. ATP + 3-Phospho-D-glycerate <=> ADP + 3-Phospho-D-glyceroyl phosphate (R01512, EC 2.7.2.3). Catalysed by phosphoglycerate kinase: EKO05_0001715.
8) 3-Phospho-D-glycerate <=> 2-Phospho-D-glycerate. 2-Phospho-D-glycerate <=> 3-Phospho-D-glycerate (R01518, EC 5.4.2.12). Catalysed by 2,3-bisphosphoglycerate-independent phosphoglycerate mutase: EKO05_0009553.
9) 2-Phospho-D-glycerate <=> Phosphoenolpyruvate. 2-Phospho-D-glycerate <=> Phosphoenolpyruvate + H2O (R00658, EC 4.2.1.11). Catalysed by enolase 1/2/3: EKO05_0008267.
10) Phosphoenolpyruvate <=> Pyruvate. ATP + Pyruvate <=> ADP + Phosphoenolpyruvate (R00200, EC 2.7.1.40). Catalysed by pyruvate kinase: EKO05_0004023.
